MCF-7 (SysBioChalmers/EnzymeConstrained_humanModels): Vitamin D metabolism
Organism: Homo sapiens
21 reactions and 6 genes.

reaction | equation | compartment | EC | gene rule | PMID
HMR_2114: HMR 2114 | provitamin D3 => vitamin D3 | cytosol | - | - | -
HMR_2115No1: (No1) | H+ [cytosol] + NADPH [cytosol] + O2 [cytosol] + vitamin D3 [cytosol] + 0.0347222 prot_Q6VVX0 [extracellular] => calcidiol [cytosol] + H2O [cytosol] + NADP+ [cytosol] | several | - | CYP2R1 | -
arm_HMR_2129: (arm) | calcidiol + H+ + NADPH + O2 => pmet_HMR_2129 | cytosol | - | COQ6 or CYP2E1 or CYP4V2 | -
HMR_2137No1: (No1) | calcidiol [cytosol] + H+ [cytosol] + NADPH [cytosol] + O2 [cytosol] + 0.0396825 prot_Q07973 [extracellular] => (24R)-24,25-dihydroxycalciol [cytosol] + H2O [cytosol] + NADP+ [cytosol] | several | - | CYP24A1 | -
HMR_2139No1: (No1) | (24R)-24,25-dihydroxycalciol [cytosol] + H+ [cytosol] + NADH [cytosol] + O2 [cytosol] + 0.0396825 prot_Q07973 [extracellular] => calcitetrol [cytosol] + H2O [cytosol] + NAD+ [cytosol] | several | - | CYP24A1 | -
arm_HMR_2142: (arm) | calcitetrol + NADPH + O2 => pmet_HMR_2142 | cytosol | - | COQ6 or CYP2E1 or CYP4V2 | -
HMR_2117No1: (No1) | H+ [mitochondria] + NADPH [mitochondria] + O2 [mitochondria] + vitamin D3 [mitochondria] + 1.17702e-05 prot_P05181 [extracellular] => calcidiol [mitochondria] + H2O [mitochondria] + NADP+ [mitochondria] | several | - | CYP2E1 | -
HMR_2138No1: (No1) | calcidiol [mitochondria] + H+ [mitochondria] + NADPH [mitochondria] + O2 [mitochondria] + 0.0396825 prot_Q07973 [extracellular] => (24R)-24,25-dihydroxycalciol [mitochondria] + H2O [mitochondria] + NADP+ [mitochondria] | several | - | CYP24A1 | -
HMR_2140No1: (No1) | (24R)-24,25-dihydroxycalciol [mitochondria] + H+ [mitochondria] + NADH [mitochondria] + O2 [mitochondria] + 0.0396825 prot_Q07973 [extracellular] => calcitetrol [mitochondria] + H2O [mitochondria] + NAD+ [mitochondria] | several | - | CYP24A1 | -
arm_HMR_2143: (arm) | calcitetrol + NADPH + O2 => pmet_HMR_2143 | mitochondria | - | COQ6 or CYP2E1 or CYP4V2 | -
HMR_8008No1: (No1) | calcidiol [mitochondria] + H+ [mitochondria] + NADPH [mitochondria] + O2 [mitochondria] + 198.413 prot_O15528 [extracellular] => calcitriol [mitochondria] + H2O [mitochondria] + NADP+ [mitochondria] | several | - | CYP27B1 | -
arm_HMR_2130_REV: (reversible) (arm) | calcidiol + H+ + NADPH + O2 => pmet_HMR_2130_REV | mitochondria | - | COQ6 or CYP2E1 or CYP4V2 | -
arm_HMR_2130: (arm) | 23s,25-dihydroxyvitamin D3 + H2O + NADP+ => pmet_HMR_2130 | mitochondria | - | COQ6 or CYP2E1 or CYP4V2 | -
arm_HMR_2131: (arm) | 23s,25-dihydroxyvitamin D3 + H+ + NADH + O2 => pmet_HMR_2131 | cytosol | - | COQ6 or CYP2E1 or CYP4V2 | -
arm_HMR_2132: (arm) | 23s,25-dihydroxyvitamin D3 + H+ + NADH + O2 => pmet_HMR_2132 | mitochondria | - | COQ6 or CYP2E1 or CYP4V2 | -
arm_HMR_2133: (arm) | 23S,25,26-trihydroxyvitamin D3 + O2 => pmet_HMR_2133 | cytosol | - | COQ6 or CYP2E1 or CYP4V2 | -
arm_HMR_2134: (arm) | 23S,25,26-trihydroxyvitamin D3 + O2 => pmet_HMR_2134 | mitochondria | - | COQ6 or CYP2E1 or CYP4V2 | -
arm_HMR_2135: (arm) | 25-hydroxyvitamin D3-26,23-lactol + O2 => pmet_HMR_2135 | cytosol | - | COQ6 or CYP2E1 or CYP4V2 | -
arm_HMR_2136: (arm) | 25-hydroxyvitamin D3-26,23-lactol + O2 => pmet_HMR_2136 | mitochondria | - | COQ6 or CYP2E1 or CYP4V2 | -
arm_HMR_2144: (arm) | 24-oxo-1alpha,25-dihydroxyvitamin D3 + H+ + NADPH + O2 => pmet_HMR_2144 | cytosol | - | COQ6 or CYP2E1 or CYP4V2 | -
arm_HMR_2145: (arm) | 24-oxo-1alpha,25-dihydroxyvitamin D3 + H+ + NADPH + O2 => pmet_HMR_2145 | mitochondria | - | COQ6 or CYP2E1 or CYP4V2 | -

Genes: CYP2R1, CYP2E1, COQ6, CYP4V2, CYP24A1, CYP27B1